# Quorum sensing - Vibrio cholerae O1 MJ-1236
KEGG pathway vcj02024
Organism: Vibrio cholerae O1 MJ-1236 (Prokaryotes > Bacteria > other Gammaproteobacteria > Vibrio)
Genes are placed on KEGG's reference pathway by orthology. The organism may not use every step.
Class: Cellular Processes > Cellular community - prokaryotes

Interactions and regulation (reference wiring, genes placed by orthology)
- Key: -> activation, -| inhibition, => induced expression, =| repressed expression, --- binding, -+- dissociation, ..> indirect effect, -/- lost interaction, ... state change.
- VCD_001049 [luxS] is linked to the complex of VCD_000584 [luxQ] + VCD_000583 [luxP] via AI-2
- the complex of VCD_000584 [luxQ] + VCD_000583 [luxP] -> VCD_003318 [luxU] (phosphorylation)
- VCD_003318 [luxU] -> VCD_003319 [luxO] (phosphorylation)
- VCD_000804 [cqsA] is linked to VCD_000805 [cqsS] via CAI-1
- VCD_000805 [cqsS] -> VCD_003318 [luxU] (phosphorylation)
- VCD_001716 [aphA] =| VCD_001025 [hapR]
- VCD_000239 [qseC] -> VCD_000238 [qseB]; VCD_000796 [kdpE] (phosphorylation)
- VCD_000238 [qseB] => VCD_003666 [flhD]
- VCD_000238 [qseB] =| VCD_000642 [fusK]; VCD_000643 [fusR]
- VCD_001049 [luxS] is linked to R-THMF (relation type not given)
- VCD_000642 [fusK] -> VCD_000643 [fusR] (phosphorylation)
- VCD_001749 [crp] => VCD_001246 [zur]

Genes
- VCD_001049: S-ribosylhomocysteine lyase/autoinducer-2 production protein LuxS [K07173; EC 4.4.1.21]
- VCD_000583: autoinducer 2-binding periplasmic protein LuxP precursor [K10910]
- VCD_000584: autoinducer 2 sensor kinase/phosphatase LuxQ [K10909; EC 2.7.13.3, 3.1.3.-]
- VCD_000804: 8-amino-7-oxononanoate synthase/CqsA [K10915; EC 2.3.-.-]
- VCD_000805: sensor histidine kinase CqsS [K10916; EC 2.7.13.3, 3.1.3.-]
- VCD_003318: phosphorelay protein LuxU [K10911]
- VCD_003319: regulatory protein LuxO [K10912]
- VCD_001276: RNA-binding protein Hfq [K03666]
- VCD_001025: quorum-sensing regulator of virulence HapR [K10913]
- VCD_001716: hypothetical protein [K10917]
- VCD_003169: anthranilate synthase aminase component [K01657; EC 4.1.3.27]
- VCD_003170: anthranilate synthase amidotransferase component [K01658; EC 4.1.3.27]
- VCD_000304: 2-keto-3-deoxy-D-arabino-heptulosonate-7-phosphate synthase I alpha [K01626; EC 2.5.1.54]
- VCD_002868: 2-keto-3-deoxy-D-arabino-heptulosonate-7-phosphate synthase I alpha [K01626; EC 2.5.1.54]
- VCD_003626: 2-keto-3-deoxy-D-arabino-heptulosonate-7-phosphate synthase I alpha [K01626; EC 2.5.1.54]
- VCD_000239: signal transduction histidine kinase [K07645; EC 2.7.13.3]
- VCD_000238: DNA-binding response regulator [K07666]
- VCD_003666: hypothetical protein [K02403]
- VCD_000796: DNA-binding response regulator KdpE [K07667]
- VCD_000642: sensor histidine protein kinase UhpB glucose-6-phosphate specific [K20263; EC 2.7.13.3]
- VCD_000643: transcriptional regulatory protein UhpA [K20264]
- VCD_002755: hypothetical protein [K20276]
- VCD_001872: long-chain-fatty-acid--CoA ligase [K01897; EC 6.2.1.3]
- VCD_002007: long-chain-fatty-acid--CoA ligase [K01897; EC 6.2.1.3]
- VCD_002383: long-chain-fatty-acid--CoA ligase [K01897; EC 6.2.1.3]
- VCD_001749: cyclic AMP receptor protein [K10914]
- VCD_001246: zinc uptake regulation protein ZUR [K09823]
- VCD_003088: GTP cyclohydrolase II [K01497; EC 3.5.4.25]
- VCD_002071: diaminohydroxyphosphoribosylaminopyrimidine deaminase/5-amino-6-(5-phosphoribosylamino)uracil reductase [K11752; EC 3.5.4.26, 1.1.1.193]
- VCD_002937: hypothetical protein [K18139]
- VCD_003250: oligopeptide ABC transporter periplasmic oligopeptide-binding protein OppA [K15580]
- VCD_003249: oligopeptide transport system permease protein OppB [K15581]
- VCD_003248: oligopeptide transport system permease protein OppC [K15582]
- VCD_000361: ABC transporter ATP-binding protein [K10823]
- VCD_003247: oligopeptide transport ATP-binding protein OppD [K15583]
- VCD_003246: oligopeptide transport ATP-binding protein OppF [K10823]
- VCD_000245: oligopeptide ABC transporter periplasmic oligopeptide-binding protein OppA [K02035]
- VCD_001439: peptide ABC transporter peptide-binding protein [K02035]
- VCD_003789: (GlcNAc)2 ABC transporter: substrate-binding protein [K02035]
- VCD_000244: ABC transporter permease protein [K02033]
- VCD_001438: peptide ABC transporter permease protein [K02033]
- VCD_003790: peptide ABC transporter permease protein [K02033]
- VCD_000243: dipeptide transport system permease protein DppC [K02034]
- VCD_001437: peptide ABC transporter permease component [K02034]
- VCD_003791: peptide ABC transporter permease protein [K02034]
- VCD_000242: ABC transporter ATP-binding protein [K02031]
- VCD_001440: cell division transporter ATP-binding protein FtsE [K02031]
- VCD_003792: (GlcNAc)2 ABC transporter ATP-binding component 1 [K02031]
- VCD_003793: (GlcNAc)2 ABC transporter ATP-binding component 2 [K02032]
- VCD_001474: OxaI/YidC membrane insertion protein [K03217]
- VCD_001613: alkaline serine exoprotease
- VCD_001302: preprotein translocase subunit SecE [K03073]
- VCD_003771: preprotein translocase subunit SecG [K03075]
- VCD_001787: preprotein translocase SecY subunit [K03076]
- VCD_003584: preprotein translocase subunit YajC [K03210]
- VCD_001959: protein export cytoplasm protein SecA ATPase RNA helicase [K03070; EC 7.4.2.8]
- VCD_001604: signal recognition particle receptor protein FtsY [K03110]
- VCD_001713: chaperone protein SecB [K03071]
- VCD_001046: signal recognition particle subunit Ffh SRP54 [K03106; EC 3.6.5.4]
